# Nucleotide metabolism - Streptomyces nitrosporeus
KEGG pathway snk01232
Organism: Streptomyces nitrosporeus (Prokaryotes > Bacteria > Actinomycetota > Streptomyces)
Projected from a reference pathway through KEGG orthologs, so not all of it need apply to this organism.
Class: Pathway map

Deoxyribonucleotide biosynthesis, ADP/GDP/CDP/UDP => dATP/dGTP/dCTP/dUTP (module M00053, complete in this genome)
(1) ADP => dADP. dADP + Thioredoxin disulfide + H2O <=> Thioredoxin + ADP (R02017, EC 1.17.4.1). Catalysed by ribonucleoside-diphosphate reductase alpha chain: CP967_07645, CP967_10885; ribonucleoside-diphosphate reductase beta chain: CP967_10890.
(2) dADP <=> dATP. ATP + dADP <=> ADP + dATP (R01137, EC 2.7.4.6). Catalysed by nucleoside-diphosphate kinase: CP967_23200.
(3) New starting compound: GDP => dGDP. dGDP + Thioredoxin disulfide + H2O <=> GDP + Thioredoxin (R02019, EC 1.17.4.1). Catalysed by ribonucleoside-diphosphate reductase alpha chain: CP967_07645, CP967_10885; ribonucleoside-diphosphate reductase beta chain: CP967_10890.
(4) dGDP <=> dGTP. ATP + dGDP <=> ADP + dGTP (R01857, EC 2.7.4.6). Catalysed by nucleoside-diphosphate kinase: CP967_23200.
(5) New starting compound: CDP => dCDP. dCDP + Thioredoxin disulfide + H2O <=> Thioredoxin + CDP (R02024, EC 1.17.4.1). Catalysed by ribonucleoside-diphosphate reductase alpha chain: CP967_07645, CP967_10885; ribonucleoside-diphosphate reductase beta chain: CP967_10890.
(6) dCDP <=> dCTP. ATP + dCDP <=> ADP + dCTP (R02326, EC 2.7.4.6). Catalysed by nucleoside-diphosphate kinase: CP967_23200.
(7) New starting compound: UDP <=> dUDP. dUDP + Thioredoxin disulfide + H2O <=> Thioredoxin + UDP (R02018, EC 1.17.4.1). Catalysed by ribonucleoside-diphosphate reductase alpha chain: CP967_07645, CP967_10885; ribonucleoside-diphosphate reductase beta chain: CP967_10890.
(8) dUDP <=> dUTP. ATP + dUDP <=> ADP + dUTP (R02331, EC 2.7.4.6). Catalysed by nucleoside-diphosphate kinase: CP967_23200.

Pyrimidine deoxyribonucleotide biosynthesis, UDP => dTTP (module M00938, complete in this genome)
(1) UDP <=> dUDP. Reaction R02018 (CP967_07645, CP967_10885, CP967_10890), as in step 7 of module M00053.
(2) dUDP <=> dUTP. Reaction R02331 (CP967_23200), as in step 8 of module M00053.
(3) dUTP => dUMP. dUTP + H2O <=> dUMP + Diphosphate (R02100, EC 3.6.1.23). Catalysed by dUTP diphosphatase: CP967_07385.
(4) dUMP => dTMP. 5,10-Methylenetetrahydrofolate + dUMP + NADPH + H+ <=> Tetrahydrofolate + dTMP + NADP+ (R06613, EC 2.1.1.148). Catalysed by thymidylate synthase (FAD): CP967_07940.
(5) dTMP => dTDP. ATP + dTMP <=> ADP + dTDP (R02094, EC 2.7.4.9). Catalysed by dTMP kinase: tmk (CP967_15080), tmk (CP967_18730).
(6) dTDP <=> dTTP. ATP + dTDP <=> ADP + dTTP (R02093, EC 2.7.4.6). Catalysed by nucleoside-diphosphate kinase: CP967_23200.

Guanine ribonucleotide biosynthesis, IMP => GDP,GTP (module M00050, complete in this genome)
(1) IMP => Xanthosine 5'-phosphate. IMP + NAD+ + H2O <=> Xanthosine 5'-phosphate + NADH + H+ (R01130, EC 1.1.1.205). Catalysed by IMP dehydrogenase: CP967_13045, guaB (CP967_13050).
(2) Xanthosine 5'-phosphate => GMP. ATP + Xanthosine 5'-phosphate + Ammonia <=> AMP + Diphosphate + GMP (R01230, EC 6.3.5.2). Catalysed by GMP synthase (glutamine-hydrolysing): CP967_12990. Alternatively: ATP + Xanthosine 5'-phosphate + L-Glutamine + H2O <=> AMP + Diphosphate + GMP + L-Glutamate (R01231, EC 6.3.5.2). Catalysed by GMP synthase (glutamine-hydrolysing): CP967_12990.
(3) GMP <=> GDP. ATP + GMP <=> ADP + GDP (R00332, EC 2.7.4.8). Catalysed by guanylate kinase: CP967_29065.
(4) GDP <=> GTP. ATP + GDP <=> ADP + GTP (R00330, EC 2.7.4.6). Catalysed by nucleoside-diphosphate kinase: CP967_23200.

Pyrimidine ribonucleotide biosynthesis, UMP => UDP/UTP,CDP/CTP (module M00052, complete in this genome)
(1) UMP <=> UDP. ATP + UMP <=> ADP + UDP (R00158, EC 2.7.4.22). Catalysed by uridylate kinase: CP967_08405.
(2) UDP <=> UTP. ATP + UDP <=> ADP + UTP (R00156, EC 2.7.4.6). Catalysed by nucleoside-diphosphate kinase: CP967_23200.
(3) UTP => CTP. ATP + UTP + Ammonia <=> ADP + Orthophosphate + CTP (R00571, EC 6.3.4.2). Catalysed by CTP synthase: CP967_27455. Alternatively: ATP + UTP + L-Glutamine + H2O <=> ADP + Orthophosphate + CTP + L-Glutamate (R00573, EC 6.3.4.2). Catalysed by CTP synthase: CP967_27455.
(4) CTP <=> CDP. ATP + CDP <=> ADP + CTP (R00570, EC 2.7.4.6). Catalysed by nucleoside-diphosphate kinase: CP967_23200.

Adenine ribonucleotide degradation, AMP => Urate (module M00958, complete in this genome)
(1) AMP => IMP. Reaction R00181. No gene is listed for this step.
(2) IMP => Inosine. IMP + H2O <=> Inosine + Orthophosphate (R01126, EC 3.1.3.5). Catalysed by 5'-nucleotidase: CP967_15710; 5'-nucleotidase: CP967_22030.
(3) From the substrate of step 1: AMP => Adenosine. AMP + H2O <=> Adenosine + Orthophosphate (R00183, EC 3.1.3.5). Catalysed by 5'-nucleotidase: CP967_15710; 5'-nucleotidase: CP967_22030.
(4) Adenosine => Inosine. Adenosine + H2O <=> Inosine + Ammonia (R01560, EC 3.5.4.4). Catalysed by adenosine deaminase: CP967_12325, CP967_13670, CP967_15835; purine-nucleoside/S-methyl-5'-thioadenosine phosphorylase / adenosine deaminase: pgeF (CP967_25660).
(5) Inosine <=> Hypoxanthine. Inosine + Orthophosphate <=> Hypoxanthine + alpha-D-Ribose 1-phosphate (R01863, EC 2.4.2.1). Catalysed by purine-nucleoside phosphorylase: CP967_12250; purine-nucleoside/S-methyl-5'-thioadenosine phosphorylase / adenosine deaminase: pgeF.
(6) Hypoxanthine => Xanthine. Hypoxanthine + NAD+ + H2O <=> Xanthine + NADH + H+ (R01768, EC 1.17.1.4). Catalysed by xanthine dehydrogenase YagR molybdenum-binding subunit: CP967_32540; xanthine dehydrogenase YagS FAD-binding subunit: CP967_32535; xanthine dehydrogenase YagT iron-sulfur-binding subunit: CP967_32530.
(7) Xanthine => Urate. Xanthine + NAD+ + H2O <=> Urate + NADH + H+ (R02103, EC 1.17.1.4). Catalysed by xanthine dehydrogenase YagR molybdenum-binding subunit: CP967_32540; xanthine dehydrogenase YagS FAD-binding subunit: CP967_32535; xanthine dehydrogenase YagT iron-sulfur-binding subunit: CP967_32530.

Adenine ribonucleotide biosynthesis, IMP => ADP,ATP (module M00049, complete in this genome)
(1) IMP => N6-(1,2-Dicarboxyethyl)-AMP. GTP + IMP + L-Aspartate <=> GDP + Orthophosphate + N6-(1,2-Dicarboxyethyl)-AMP (R01135, EC 6.3.4.4). Catalysed by adenylosuccinate synthase: CP967_18295.
(2) N6-(1,2-Dicarboxyethyl)-AMP => AMP. N6-(1,2-Dicarboxyethyl)-AMP <=> Fumarate + AMP (R01083, EC 4.3.2.2). Catalysed by adenylosuccinate lyase: CP967_30225.
(3) AMP <=> ADP. ATP + AMP <=> 2 ADP (R00127, EC 2.7.4.3). Catalysed by adenylate kinase: CP967_13260.
(4) ADP <=> ATP. ATP + NDP <=> ADP + Nucleoside triphosphate (R00331, EC 2.7.4.6). Catalysed by nucleoside-diphosphate kinase: CP967_23200.

Guanine ribonucleotide degradation, GMP => Urate (module M00959, partly present)
(1) GMP => Guanosine. GMP + H2O <=> Guanosine + Orthophosphate (R01227, EC 3.1.3.5). Catalysed by 5'-nucleotidase: CP967_15710; 5'-nucleotidase: CP967_22030.
(2) Guanosine <=> Guanine. Guanosine + Orthophosphate <=> Guanine + alpha-D-Ribose 1-phosphate (R02147, EC 2.4.2.1). Catalysed by purine-nucleoside phosphorylase: CP967_12250; purine-nucleoside/S-methyl-5'-thioadenosine phosphorylase / adenosine deaminase: pgeF.
(3) Guanine => Xanthine. Reaction R01676. No gene is listed for this step.
(4) Xanthine => Urate. Reaction R02103 (CP967_32540, CP967_32535, CP967_32530), as in step 7 of module M00958.

Further reactions
  Adenine <=> AMP. AMP + Diphosphate <=> Adenine + 5-Phospho-alpha-D-ribose 1-diphosphate (R00190, EC 2.4.2.7). Catalysed by adenine phosphoribosyltransferase: CP967_28895.
  Adenine => Hypoxanthine. Adenine + H2O <=> Hypoxanthine + Ammonia (R01244, EC 3.5.4.2). Catalysed by adenine deaminase: CP967_23530.
  Hypoxanthine => IMP. IMP + Diphosphate <=> Hypoxanthine + 5-Phospho-alpha-D-ribose 1-diphosphate (R01132, EC 2.4.2.8). Catalysed by hypoxanthine phosphoribosyltransferase: hpt (CP967_18975).
  GMP => IMP. IMP + Ammonia + NADP+ <=> GMP + NADPH + H+ (R01134, EC 1.7.1.7). Catalysed by GMP reductase: CP967_29120.
  dGTP => Deoxyguanosine. dGTP + H2O <=> Deoxyguanosine + Triphosphate (R01856, EC 3.1.5.1). Catalysed by dGTPase: CP967_23725.
  dGMP => Deoxyguanosine. dGMP + H2O <=> Deoxyguanosine + Orthophosphate (R01968, EC 3.1.3.5). Catalysed by 5'-nucleotidase: CP967_15710; 5'-nucleotidase: CP967_22030.
  Deoxyguanosine <=> Guanine. Deoxyguanosine + Orthophosphate <=> Guanine + 2-Deoxy-D-ribose 1-phosphate (R01969, EC 2.4.2.1). Catalysed by purine-nucleoside phosphorylase: CP967_12250.
  Guanine => GMP. GMP + Diphosphate <=> Guanine + 5-Phospho-alpha-D-ribose 1-diphosphate (R01229, EC 2.4.2.8). Catalysed by hypoxanthine phosphoribosyltransferase: hpt.
  dGMP <=> dGDP. ATP + dGMP <=> ADP + dGDP (R02090, EC 2.7.4.8). Catalysed by guanylate kinase: CP967_29065.
  Cytosine => Uracil. Cytosine + H2O <=> Uracil + Ammonia (R00974, EC 3.5.4.1). Catalysed by cytosine/creatinine deaminase: CP967_13705.
  Uracil => UMP. UMP + Diphosphate <=> Uracil + 5-Phospho-alpha-D-ribose 1-diphosphate (R00966, EC 2.4.2.9). Catalysed by uracil phosphoribosyltransferase: CP967_16420; pyrimidine operon attenuation protein / uracil phosphoribosyltransferase: pyrR (CP967_29020).
  UMP => Uridine. UMP + H2O <=> Uridine + Orthophosphate (R00963, EC 3.1.3.5). Catalysed by 5'-nucleotidase: CP967_15710; 5'-nucleotidase: CP967_22030.
  Uridine => UMP. ATP + Uridine <=> ADP + UMP (R00964, EC 2.7.1.48). Catalysed by uridine kinase: CP967_12285.
  Uridine => UMP. GTP + Uridine <=> GDP + UMP (R00968, EC 2.7.1.48). Catalysed by uridine kinase: CP967_12285.
  CMP => Cytidine. CMP + H2O <=> Cytidine + Orthophosphate (R00511, EC 3.1.3.5). Catalysed by 5'-nucleotidase: CP967_15710; 5'-nucleotidase: CP967_22030.
  Cytidine => CMP. ATP + Cytidine <=> ADP + CMP (R00513, EC 2.7.1.48). Catalysed by uridine kinase: CP967_12285.
  CMP <=> CDP. ATP + CMP <=> ADP + CDP (R00512, EC 2.7.4.25). Catalysed by CMP/dCMP kinase: CP967_27535.
  Cytidine => CMP. GTP + Cytidine <=> GDP + CMP (R00517, EC 2.7.1.48). Catalysed by uridine kinase: CP967_12285.
  Cytidine => Uridine. Cytidine + H2O <=> Uridine + Ammonia (R01878, EC 3.5.4.5). Catalysed by cytidine deaminase: CP967_12370.
  dUMP => dUDP. ATP + dUMP <=> ADP + dUDP (R02098, EC 2.7.4.9). Catalysed by dTMP kinase: tmk.
  dUMP => Deoxyuridine. dUMP + H2O <=> Deoxyuridine + Orthophosphate (R02102, EC 3.1.3.5). Catalysed by 5'-nucleotidase: CP967_15710; 5'-nucleotidase: CP967_22030.
  Deoxyuridine => dUMP. ATP + Deoxyuridine <=> ADP + dUMP (R02099, EC 2.7.1.21). Catalysed by thymidine kinase: CP967_07460.
  dCMP => Deoxycytidine. dCMP + H2O <=> Deoxycytidine + Orthophosphate (R01664, EC 3.1.3.5). Catalysed by 5'-nucleotidase: CP967_15710; 5'-nucleotidase: CP967_22030.
  dCMP <=> dCDP. ATP + dCMP <=> ADP + dCDP (R01665, EC 2.7.4.25). Catalysed by CMP/dCMP kinase: CP967_27535.
  Deoxycytidine => Deoxyuridine. Deoxycytidine + H2O <=> Deoxyuridine + Ammonia (R02485, EC 3.5.4.5). Catalysed by cytidine deaminase: CP967_12370.
  dCTP => dUTP. dCTP + H2O <=> dUTP + Ammonia (R02325, EC 3.5.4.13). Catalysed by dCTP deaminase: CP967_17930.
  dTMP => Thymidine. dTMP + H2O <=> Thymidine + Orthophosphate (R01569, EC 3.1.3.5). Catalysed by 5'-nucleotidase: CP967_15710; 5'-nucleotidase: CP967_22030.
  Thymidine => dTMP. ATP + Thymidine <=> ADP + dTMP (R01567, EC 2.7.1.21). Catalysed by thymidine kinase: CP967_07460.
  Thymidine <=> Thymine. Thymidine + Orthophosphate <=> Thymine + 2-Deoxy-D-ribose 1-phosphate (R01570, EC 2.4.2.4). Catalysed by thymidine phosphorylase: CP967_12365.
  dTTP => dTMP. dTTP + H2O <=> dTMP + Diphosphate (R11323, EC 3.6.1.-). Catalysed by nucleoside triphosphate pyrophosphatase: CP967_12215.
  Adenosine <=> AMP. ATP + Adenosine <=> ADP + AMP (R00185, EC 2.7.1.20). Catalysed by adenosine kinase: CP967_25285, CP967_29415.
  Adenosine <=> Adenine. Adenosine + Orthophosphate <=> Adenine + alpha-D-Ribose 1-phosphate (R01561, EC 2.4.2.1). Catalysed by purine-nucleoside phosphorylase: CP967_12250; purine-nucleoside/S-methyl-5'-thioadenosine phosphorylase / adenosine deaminase: pgeF.
  Xanthine => Xanthosine 5'-phosphate. Xanthosine 5'-phosphate + Diphosphate <=> Xanthine + 5-Phospho-alpha-D-ribose 1-diphosphate (R02142, EC 2.4.2.8). Catalysed by hypoxanthine phosphoribosyltransferase: hpt.
  Xanthosine 5'-phosphate => Xanthosine. Xanthosine 5'-phosphate + H2O <=> Xanthosine + Orthophosphate (R02719, EC 3.1.3.5). Catalysed by 5'-nucleotidase: CP967_15710; 5'-nucleotidase: CP967_22030.
  Xanthosine <=> Xanthine. Xanthosine + Orthophosphate <=> Xanthine + alpha-D-Ribose 1-phosphate (R02297, EC 2.4.2.1). Catalysed by purine-nucleoside phosphorylase: CP967_12250.
  UTP => UMP. UTP + H2O <=> UMP + Diphosphate (R00662, EC 3.6.1.-). Catalysed by nucleoside triphosphate pyrophosphatase: CP967_12215.
  CTP => CMP. CTP + H2O <=> CMP + Diphosphate (R00515, EC 3.6.1.-). Catalysed by nucleoside triphosphate pyrophosphatase: CP967_12215.
  XTP => Xanthosine 5'-phosphate. XTP + H2O <=> Xanthosine 5'-phosphate + Diphosphate (R02720, EC 3.6.1.66). Catalysed by XTP/dITP diphosphohydrolase: rdgB (CP967_21780).
  dIDP <=> dITP. ATP + dIDP <=> ADP + dITP (R03530, EC 2.7.4.6). Catalysed by nucleoside-diphosphate kinase: CP967_23200.
  dITP => 2'-Deoxyinosine 5'-phosphate. dITP + H2O <=> 2'-Deoxyinosine 5'-phosphate + Diphosphate (R03531, EC 3.6.1.66). Catalysed by XTP/dITP diphosphohydrolase: rdgB.
  2'-Deoxyinosine 5'-phosphate => Deoxyinosine. 2'-Deoxyinosine 5'-phosphate + H2O <=> Deoxyinosine + Orthophosphate (R12958, EC 3.1.3.5). Catalysed by 5'-nucleotidase: CP967_15710; 5'-nucleotidase: CP967_22030.
  Deoxyinosine <=> Hypoxanthine. Deoxyinosine + Orthophosphate <=> Hypoxanthine + 2-Deoxy-D-ribose 1-phosphate (R02748, EC 2.4.2.1). Catalysed by purine-nucleoside phosphorylase: CP967_12250.
  IDP <=> ITP. ATP + IDP <=> ADP + ITP (R00722, EC 2.7.4.6). Catalysed by nucleoside-diphosphate kinase: CP967_23200.
  dAMP <=> dADP. ATP + dAMP <=> ADP + dADP (R01547, EC 2.7.4.3). Catalysed by adenylate kinase: CP967_13260.
  dAMP => Deoxyadenosine. dAMP + H2O <=> Deoxyadenosine + Orthophosphate (R02088, EC 3.1.3.5). Catalysed by 5'-nucleotidase: CP967_15710; 5'-nucleotidase: CP967_22030.
  Deoxyadenosine => Deoxyinosine. Deoxyadenosine + H2O <=> Deoxyinosine + Ammonia (R02556, EC 3.5.4.4). Catalysed by adenosine deaminase: CP967_12325, CP967_13670, CP967_15835.
  Deoxyadenosine <=> Adenine. Deoxyadenosine + Orthophosphate <=> Adenine + 2-Deoxy-D-ribose 1-phosphate (R02557, EC 2.4.2.1). Catalysed by purine-nucleoside phosphorylase: CP967_12250.

Modules complete in this genome
  Adenine ribonucleotide biosynthesis, IMP => ADP,ATP (M00049)
  Guanine ribonucleotide biosynthesis, IMP => GDP,GTP (M00050)
  Pyrimidine ribonucleotide biosynthesis, UMP => UDP/UTP,CDP/CTP (M00052)
  Deoxyribonucleotide biosynthesis, ADP/GDP/CDP/UDP => dATP/dGTP/dCTP/dUTP (M00053)
  Pyrimidine deoxyribonucleotide biosynthesis, UDP => dTTP (M00938)
  Adenine ribonucleotide degradation, AMP => Urate (M00958)
